Arachidonic acid metabolism in Pectobacterium sp. (strain SCC3193)
Subsystem of Path2Models BMID000000142797, a genome-scale metabolic model of Pectobacterium sp. (strain SCC3193). It holds 4 reactions and 4 genes.
The model assigns no subsystems; reactions are grouped by the KEGG pathway of their KEGG reaction, so a group may be only a fragment of its pathway. Arrows are two-way because the pipeline did not curate directions.

1. Glutathione: 15-HPETE oxidoreductase, EC 1.11.1.9
   15(S)-HPETE(1-) + 2 glutathione <=> glutathione disulfide(2-) + H2O + 15(S)-HETE(1-)  (intracellular)
   Genes: W5S_2755

2. Glutathione: 5-HPETE oxidoreductase, EC 1.11.1.9
   2 glutathione + 5(S)-HPTE <=> glutathione disulfide(2-) + H2O + 5-hydroxy-6E,8Z,11Z,14Z-icosatetraenoate  (intracellular)
   Genes: W5S_2755

3. Phosphatidylcholine 2-acylhydrolase, EC 3.1.1.4
   arachidonate + 1-acylglycerophosphocholine <=> a 1,2-diacyl-sn-glycero-3-phosphocholine + H2O  (intracellular)
   Genes: W5S_4312

4. (5-Glutamyl)-peptide:amino-acid 5-glutamyltransferase, EC 2.3.2.2
   H(+) + an L-amino acid + leukotriene C4 <=> 5-L-glutamyl amino acid + leukotriene D4  (intracellular)
   Genes: W5S_0069 or W5S_3607

Genes: W5S_2755, W5S_4312, W5S_0069, W5S_3607